blankName (saracardoso/Metabolic_Models): Omega-6 fatty acid metabolism
Organism: Homo sapiens
39 reactions and 38 genes.

1. MAR02368, EC 1.14.19.3
   H+ + linoleoyl-CoA + NADPH + O2 -> gamma-linolenoyl-CoA + 2 H2O + NADP+  (cytosol)
   Genes: FADS2 or FADS1 or FADS3
   KEGG R03814; MetaNetX MNXR108447 Closed in the default model.

2. MAR02371, EC 2.3.1.199
   gamma-linolenoyl-CoA + H+ + malonyl-CoA -> 3-oxo-dihomo-gamma-linolenoyl-CoA + CO2 + CoA  (cytosol)
   Genes: ELOVL5 or ELOVL1 or ELOVL4 or ELOVL3 or ELOVL7 or ELOVL6 or ELOVL2
   Evidence: PMID 10970790, 10970790
   MetaNetX MNXR103788

3. MAR02374
   3-oxo-dihomo-gamma-linolenoyl-CoA + H+ + NADPH -> 3(S)-hydroxy-dihomo-gamma-linolenoyl-CoA + NADP+  (cytosol)

4. MAR02376
   3(S)-hydroxy-dihomo-gamma-linolenoyl-CoA -> H2O + trans-2-cis,cis,cis-8,11,14-eicosatetraenoyl-CoA  (cytosol)

5. MAR02378, EC 1.3.1.93
   H+ + NADPH + trans-2-cis,cis,cis-8,11,14-eicosatetraenoyl-CoA -> dihomo-gamma-linolenoyl-CoA + NADP+  (cytosol)
   Genes: TECR or TECRL
   Evidence: PMID 10970790, 10970790
   MetaNetX MNXR103789

6. MAR02380, EC 1.14.19.-
   dihomo-gamma-linolenoyl-CoA + H+ + NADPH + O2 -> arachidonyl-CoA + 2 H2O + NADP+  (cytosol)
   Genes: FADS2 or FADS1 or FADS3 Closed in the default model.

7. MAR02383, EC 2.3.1.199
   arachidonyl-CoA + H+ + malonyl-CoA -> 3-oxo-docosa-7,10,13,16-all-cis-tetraenoyl-CoA + CO2 + CoA  (cytosol)
   Genes: ELOVL5 or ELOVL1 or ELOVL4 or ELOVL3 or ELOVL7 or ELOVL6 or ELOVL2
   Evidence: PMID 10970790, 10970790
   MetaNetX MNXR103807, MNXR119827

8. MAR02387, EC 1.1.1.330
   3-oxo-docosa-7,10,13,16-all-cis-tetraenoyl-CoA + H+ + NADPH -> 3(S)-hydroxy-docosa-7,10,13,16-all-cis-tetraenoyl-CoA + NADP+  (cytosol)
   Genes: HSD17B12
   Evidence: PMID 10970790, 10970790
   MetaNetX MNXR103808

9. MAR02389, EC 4.2.1.134
   3(S)-hydroxy-docosa-7,10,13,16-all-cis-tetraenoyl-CoA -> (2E,7Z,10Z,13Z,16Z)-docosapentaenoyl-CoA + H2O  (cytosol)
   Genes: HACD3 or HIGD2A or HACD1 or HACD4 or HACD2
   Evidence: PMID 10970790, 10970790
   MetaNetX MNXR103809

10. MAR02391
   (2E,7Z,10Z,13Z,16Z)-docosapentaenoyl-CoA + H+ + NADPH -> (7Z,10Z,13Z,16Z)-docosatetraenoyl-CoA + NADP+  (cytosol)
   Rhea 39332, 39331

11. MAR02393
   (7Z,10Z,13Z,16Z)-docosatetraenoyl-CoA + H+ + NADPH + O2 -> (4Z,7Z,10Z,13Z,16Z)-docosapentaenoyl-CoA + 2 H2O + NADP+  (cytosol)

12. MAR02395, EC 2.3.1.199
   (7Z,10Z,13Z,16Z)-docosatetraenoyl-CoA + H+ + malonyl-CoA -> 3-oxo-tetracosa-9,12,15,18-all-cis-tetraenoyl-CoA + CO2 + CoA  (cytosol)
   Genes: ELOVL5 or ELOVL1 or ELOVL4 or ELOVL3 or ELOVL7 or ELOVL6 or ELOVL2

13. MAR02397, EC 1.1.1.330
   3-oxo-tetracosa-9,12,15,18-all-cis-tetraenoyl-CoA + H+ + NADPH -> 3(S)-hydroxy-tetracosa-12,15,18,21-all-cis-tetraenoyl-CoA + NADP+  (cytosol)
   Genes: HSD17B12
   Evidence: PMID 10970790, 10970790
   MetaNetX MNXR103810

14. MAR02399, EC 4.2.1.134
   3(S)-hydroxy-tetracosa-12,15,18,21-all-cis-tetraenoyl-CoA -> 2-trans-9,12,15,18-all-cis-tetracosapentaenoyl-CoA + H2O  (cytosol)
   Genes: HACD3 or HIGD2A or HACD1 or HACD4 or HACD2
   Evidence: PMID 10970790, 10970790
   MetaNetX MNXR103811

15. MAR02401, EC 1.3.1.93
   2-trans-9,12,15,18-all-cis-tetracosapentaenoyl-CoA + H+ + NADPH -> (9Z,12Z,15Z,18Z)-tetracosatetraenoyl-CoA + NADP+  (cytosol)
   Genes: TECR or TECRL
   Evidence: PMID 10970790, 10970790
   MetaNetX MNXR103806

16. MAR02403
   (9Z,12Z,15Z,18Z)-tetracosatetraenoyl-CoA + H+ + NADPH + O2 -> (6Z,9Z,12Z,15Z,18Z)-tetracosapentaenoyl-CoA + 2 H2O + NADP+  (cytosol)

17. MAR02415, EC 2.3.1.199
   dihomo-gamma-linolenoyl-CoA + H+ + malonyl-CoA -> 3-oxo-docosa-cis,cis,cis-10,13,16-trienoyl-CoA + CO2 + CoA  (cytosol)
   Genes: ELOVL5 or ELOVL1 or ELOVL4 or ELOVL3 or ELOVL7 or ELOVL6 or ELOVL2
   Evidence: PMID 10970790, 10970790
   MetaNetX MNXR103816

18. MAR02417, EC 1.1.1.330
   3-oxo-docosa-cis,cis,cis-10,13,16-trienoyl-CoA + H+ + NADPH -> 3(S)-hydroxy-10,13,16-all-cis-docosatrienoyl-CoA + NADP+  (cytosol)
   Genes: HSD17B12
   Evidence: PMID 10970790, 10970790
   MetaNetX MNXR103817

19. MAR02419, EC 4.2.1.134
   3(S)-hydroxy-10,13,16-all-cis-docosatrienoyl-CoA -> H2O + trans,cis,cis,cis-2,10,13,16-docosatetraenoyl-CoA  (cytosol)
   Genes: HACD3 or HIGD2A or HACD1 or HACD4 or HACD2
   Evidence: PMID 10970790, 10970790
   MetaNetX MNXR103818

20. MAR02421, EC 1.3.1.93
   H+ + NADPH + trans,cis,cis,cis-2,10,13,16-docosatetraenoyl-CoA -> 10,13,16-docosatrienoyl-CoA + NADP+  (cytosol)
   Genes: TECR or TECRL
   Evidence: PMID 10970790, 10970790
   MetaNetX MNXR103819

21. MAR02408, EC 1.3.3.6
   (6Z,9Z,12Z,15Z,18Z)-tetracosapentaenoyl-CoA + O2 -> H2O2 + trans-2-all-cis-6,9,12,15,18-tetracosahexaenoyl-CoA  (peroxisome)
   Genes: ACOX3 or ACOX1
   Evidence: PMID 11734209, 11734209

22. MAR02409, EC 4.2.1.17
   H2O + trans-2-all-cis-6,9,12,15,18-tetracosahexaenoyl-CoA -> 3(S)-hydroxy-tetracosa-6,9,12,15,18-all-cis-pentaenoyl-CoA  (peroxisome)
   Genes: HADHA and EHHADH and ECI1 and ECI2
   Evidence: PMID 11734209, 11734209

23. MAR02410, EC 1.1.1.35, 1.1.1.211
   3(S)-hydroxy-tetracosa-6,9,12,15,18-all-cis-pentaenoyl-CoA + NAD+ -> 3-oxo-all-cis-6,9,12,15,18-tetracosapentaenoyl-CoA + H+ + NADH  (peroxisome)
   Genes: ACAA1 and EHHADH and HSD17B4
   Evidence: PMID 11734209, 11734209

24. MAR02411, EC 2.3.1.16
   3-oxo-all-cis-6,9,12,15,18-tetracosapentaenoyl-CoA + CoA -> (4Z,7Z,10Z,13Z,16Z)-docosapentaenoyl-CoA + acetyl-CoA  (peroxisome)
   Genes: ACAA1 and MYO5B
   Evidence: PMID 11734209, 11734209
   KEGG R07953 Closed in the default model.

25. MAR02423, EC 2.3.1.199
   H+ + linoleoyl-CoA + malonyl-CoA -> 3-oxoeicosa-cis,cis-11,14-dienoyl-CoA + CO2 + CoA  (cytosol)
   Genes: ELOVL5 or ELOVL1 or ELOVL4 or ELOVL3 or ELOVL7 or ELOVL6 or ELOVL2
   Evidence: PMID 10970790, 10970790
   MetaNetX MNXR103812

26. MAR02426, EC 1.1.1.330
   3-oxoeicosa-cis,cis-11,14-dienoyl-CoA + H+ + NADPH -> (3S)-hydroxy-eicosa-cis,cis-11,14-dienoyl-CoA + NADP+  (cytosol)
   Genes: HSD17B12
   Evidence: PMID 10970790, 10970790
   MetaNetX MNXR103813

27. MAR02428, EC 4.2.1.134
   (3S)-hydroxy-eicosa-cis,cis-11,14-dienoyl-CoA -> H2O + trans,cis,cis-2,11,14-eicosatrienoyl-CoA  (cytosol)
   Genes: HACD3 or HIGD2A or HACD1 or HACD4 or HACD2
   Evidence: PMID 10970790, 10970790
   MetaNetX MNXR103814

28. MAR02430, EC 1.3.1.93
   H+ + NADPH + trans,cis,cis-2,11,14-eicosatrienoyl-CoA -> (11Z,14Z)-eicosadienoyl-CoA + NADP+  (cytosol)
   Genes: TECR or TECRL
   Evidence: PMID 10970790, 10970790
   MetaNetX MNXR103815

29. MAR02433, EC 2.3.1.199
   (11Z,14Z)-eicosadienoyl-CoA + H+ + malonyl-CoA -> 3-oxodocasa-cis,cis-13,16-dienoyl-CoA + CO2 + CoA  (cytosol)
   Genes: ELOVL5 or ELOVL1 or ELOVL4 or ELOVL3 or ELOVL7 or ELOVL6 or ELOVL2
   Evidence: PMID 10970790, 10970790
   MetaNetX MNXR103812

30. MAR02434, EC 1.1.1.330
   3-oxodocasa-cis,cis-13,16-dienoyl-CoA + H+ + NADPH -> (3S)-hydroxy-docasa-cis,cis-13,16-dienoyl-CoA + NADP+  (cytosol)
   Genes: HSD17B12
   Evidence: PMID 10970790, 10970790
   MetaNetX MNXR103813

31. MAR02435, EC 4.2.1.134
   (3S)-hydroxy-docasa-cis,cis-13,16-dienoyl-CoA -> H2O + trans,cis,cis-2,13,16-docasatrienoyl-CoA  (cytosol)
   Genes: HACD3 or HIGD2A or HACD1 or HACD4 or HACD2
   Evidence: PMID 10970790, 10970790
   MetaNetX MNXR103814

32. MAR02436, EC 1.3.1.93
   H+ + NADPH + trans,cis,cis-2,13,16-docasatrienoyl-CoA -> (13Z,16Z)-docosadienoyl-CoA + NADP+  (cytosol)
   Genes: TECR or TECRL
   Evidence: PMID 10970790, 10970790
   MetaNetX MNXR103815

33. MAR03452, EC 1.3.8.7, 1.3.8.8, 1.3.8.9, 1.3.99.-
   FAD + gamma-linolenoyl-CoA -> (2E,6Z,9Z,12Z)-octadecatetraenoyl-CoA + FADH2  (mitochondria)
   Genes: ACADVL or ACADL or ACADM or ACAD9
   Evidence: PMID 10407780, 7775433

34. MAR03453, EC 4.2.1.17
   (2E,6Z,9Z,12Z)-octadecatetraenoyl-CoA + H2O -> 3(S)-hydroxy-(6Z,9Z,12Z)-octadecatrienoyl-CoA  (mitochondria)
   Genes: HADHA and EHHADH and ECHS1
   Evidence: PMID 10407780, 7775433

35. MAR03454, EC 1.1.1.35, 1.1.1.211
   3(S)-hydroxy-(6Z,9Z,12Z)-octadecatrienoyl-CoA + NAD+ <-> 3-oxo-(6Z,9Z,12Z)-octadecatrienoyl-CoA + H+ + NADH  (mitochondria)
   Genes: HSD17B10 and HADHA and HADH
   Evidence: PMID 10407780, 7775433

36. MAR03455, EC 2.3.1.16, 1.1.1.211
   (4Z,7Z,10Z)-hexadecatrienoyl-CoA + acetyl-CoA <-> 3-oxo-(6Z,9Z,12Z)-octadecatrienoyl-CoA + CoA  (mitochondria)
   Genes: HADHA and HADHB and ACAA2
   Evidence: PMID 10407780, 7775433

37. MAR03456, EC 1.3.8.7, 1.3.8.8, 1.3.8.9, 1.3.99.-
   (4Z,7Z,10Z)-hexadecatrienoyl-CoA + O2 -> (2E,4Z,7Z,10Z)-hexadecatetraenoyl-CoA + H2O2  (mitochondria)
   Genes: ACADVL or ACADL or ACADM or ACAD9
   Evidence: PMID 10407780, 7775433

38. MAR03457, EC 1.3.1.34
   (2E,4Z,7Z,10Z)-hexadecatetraenoyl-CoA + H+ + NADPH <-> (3Z,7Z,10Z)-hexadecatrienoyl-CoA + NADP+  (mitochondria)
   Genes: DECR1 or DECR2
   Evidence: PMID 10407780, 7775433

39. MAR03458, EC 5.3.3.8
   (3Z,7Z,10Z)-hexadecatrienoyl-CoA -> trans,cis,cis-2,7,10-hexadecatrienoyl-CoA  (mitochondria)
   Genes: ECI1 or ECI2
   Evidence: PMID 10407780, 7775433

Genes: FADS2, FADS1, FADS3, ELOVL5, ELOVL1, ELOVL4, ELOVL3, ELOVL7, ELOVL6, ELOVL2, TECR, TECRL, HSD17B12, HACD3, HIGD2A, HACD1, HACD4, HACD2, ACOX3, ACOX1, HADHA, EHHADH, ECI1, ECI2, ACAA1, HSD17B4, MYO5B, ACADVL, ACADL, ACADM, ACAD9, ECHS1, HSD17B10, HADH, HADHB, ACAA2, DECR1, DECR2